RA10 (SystemsBioinformatics/pub-data): glyoxylate assimilation
Organism: Pseudomonas putida KT2440
4 reactions and 6 genes.

1. carbonate dehydratase;beta-carbonic anhydrase, EC 4.2.1.1
   hydrogencarbonate + H+ <=> CO2 + H2O  (system)
   Genes: PP_0100
   Evidence: PMID 2433278

2. malonic semialdehyde reductase;malonate semialdehyde reductase;3-hydroxypropionate:NADP+ oxidoreductase, EC 1.1.1.298
   3-oxopropanoate + NADPH + H+ => 3-hydroxypropanoate + NADP+  (system)
   Genes: PP_0302 or PP_0488

3. acetyl/propionyl-coa carboxylase alpha chain;acetyl-CoA carboxylase;acetyl CoA carboxytransferase;acetyl-CoA carboxyltransferase;Biotin carboxylase;acetyl-CoA carboxytransferase
   acetyl-CoA + a [BCCP dimer]-N6-carboxybiotinyl-L-lysine => malonyl-CoA + a [BCCP dimer]-N6-biotinyl-L-lysine  (system)
   Genes: PP_1607 or PP_1996

4. biotin carboxylase;Biotin carboxylase, EC 6.3.4.14
   ATP + hydrogencarbonate + a [BCCP dimer]-N6-biotinyl-L-lysine => ADP + H+ + phosphate + a [BCCP dimer]-N6-carboxybiotinyl-L-lysine  (system)
   Genes: PP_0558

Genes: PP_0100, PP_1607, PP_1996, PP_0558, PP_0302, PP_0488